A KEGG organism pathway
Organism: Amedibacterium intestinale JCM 30884 (Prokaryotes > Bacteria > other Bacillota > Amedibacterium)
Derived from the reference map by orthology, which does not show that the pathway is active here.

## Reaction sequence 1
Step 1: D-Fructose 6-phosphate => D-Glucosamine 6-phosphate. L-Glutamine + D-Fructose 6-phosphate <=> L-Glutamate + D-Glucosamine 6-phosphate (R00768, EC 2.6.1.16). Catalysed by glutamine---fructose-6-phosphate transaminase (isomerizing): glmS (Aargi30884_18620).
Step 2: D-Glucosamine 6-phosphate => alpha-D-Glucosamine 1-phosphate. alpha-D-Glucosamine 1-phosphate <=> D-Glucosamine 6-phosphate (R02060, EC 5.4.2.10). Catalysed by phosphoglucosamine mutase: glmM (Aargi30884_18290).
Step 3: alpha-D-Glucosamine 1-phosphate => N-Acetyl-alpha-D-glucosamine 1-phosphate. Acetyl-CoA + alpha-D-Glucosamine 1-phosphate <=> CoA + N-Acetyl-alpha-D-glucosamine 1-phosphate (R05332, EC 2.3.1.157). Catalysed by bifunctional UDP-N-acetylglucosamine pyrophosphorylase / glucosamine-1-phosphate N-acetyltransferase: glmU (Aargi30884_22290).
Step 4: N-Acetyl-alpha-D-glucosamine 1-phosphate => UDP-N-acetyl-alpha-D-glucosamine. UTP + N-Acetyl-alpha-D-glucosamine 1-phosphate <=> Diphosphate + UDP-N-acetyl-alpha-D-glucosamine (R00416, EC 2.7.7.23). Catalysed by bifunctional UDP-N-acetylglucosamine pyrophosphorylase / glucosamine-1-phosphate N-acetyltransferase: glmU.
Step 5: UDP-N-acetyl-alpha-D-glucosamine => UDP-N-acetyl-3-(1-carboxyvinyl)-D-glucosamine. Phosphoenolpyruvate + UDP-N-acetyl-alpha-D-glucosamine <=> UDP-N-acetyl-3-(1-carboxyvinyl)-D-glucosamine + Orthophosphate (R00660, EC 2.5.1.7). Catalysed by UDP-N-acetylglucosamine 1-carboxyvinyltransferase: murA2 (Aargi30884_19850).
Step 6: UDP-N-acetyl-3-(1-carboxyvinyl)-D-glucosamine => UDP-N-acetylmuramate. UDP-N-acetylmuramate + NAD+ <=> UDP-N-acetyl-3-(1-carboxyvinyl)-D-glucosamine + NADH + H+ (R03191, EC 1.3.1.98). Catalysed by UDP-N-acetylmuramate dehydrogenase: murB1 (Aargi30884_09700). Alternatively: UDP-N-acetylmuramate + NADP+ <=> UDP-N-acetyl-3-(1-carboxyvinyl)-D-glucosamine + NADPH + H+ (R03192, EC 1.3.1.98). Catalysed by UDP-N-acetylmuramate dehydrogenase: murB1.

## Reaction sequence 2
Step 1: D-Glucose 1-phosphate => dTDP-glucose. dTTP + D-Glucose 1-phosphate <=> Diphosphate + dTDP-glucose (R02328, EC 2.7.7.24). Catalysed by glucose-1-phosphate thymidylyltransferase: rmlA (Aargi30884_24470).
Step 2: dTDP-glucose => dTDP-4-oxo-6-deoxy-D-glucose. dTDP-glucose <=> dTDP-4-oxo-6-deoxy-D-glucose + H2O (R06513, EC 4.2.1.46). Catalysed by dTDP-glucose 4,6-dehydratase: Aargi30884_24490.
Step 3: dTDP-4-oxo-6-deoxy-D-glucose <=> dTDP-4-dehydro-beta-L-rhamnose (R06514, EC 5.1.3.13). Catalysed by dTDP-4-dehydrorhamnose 3,5-epimerase: rfbC (Aargi30884_24480).
Step 4: dTDP-4-dehydro-beta-L-rhamnose => dTDP-L-rhamnose. dTDP-L-rhamnose + NADP+ <=> dTDP-4-dehydro-beta-L-rhamnose + NADPH + H+ (R02777, EC 1.1.1.133). Catalysed by dTDP-4-dehydrorhamnose reductase: Aargi30884_11650, Aargi30884_24500.

## Reaction sequence 3
Step 1: UDP-N-acetyl-alpha-D-glucosamine => UDP-2-acetamido-2,6-dideoxy-beta-L-arabino-hexos-4-ulose. UDP-N-acetyl-alpha-D-glucosamine <=> UDP-2-acetamido-2,6-dideoxy-beta-L-arabino-hexos-4-ulose + H2O (R09697, EC 4.2.1.115). Catalysed by UDP-N-acetylglucosamine 4,6-dehydratase: Aargi30884_24430.
Step 2: UDP-2-acetamido-2,6-dideoxy-beta-L-arabino-hexos-4-ulose <=> UDP-2-acetamido-2,6-dideoxy-beta-L-lyxo-4-hexulose (R12553, EC 1.1.1.367). Catalysed by UDP-2-acetamido-2,6-beta-L-arabino-hexul-4-ose reductase: Aargi30884_24440.
Step 3: UDP-2-acetamido-2,6-dideoxy-beta-L-lyxo-4-hexulose => UDP-2-acetamido-2,6-dideoxy-beta-L-talose. UDP-2-acetamido-2,6-dideoxy-beta-L-lyxo-4-hexulose + NADPH + H+ <=> UDP-2-acetamido-2,6-dideoxy-beta-L-talose + NADP+ (R12552, EC 1.1.1.367). Catalysed by UDP-2-acetamido-2,6-beta-L-arabino-hexul-4-ose reductase: Aargi30884_24440.
Step 4: UDP-2-acetamido-2,6-dideoxy-beta-L-talose <=> UDP-N-acetyl-beta-L-fucosamine (R10676, EC 5.1.3.28). Catalysed by UDP-N-acetyl-L-fucosamine synthase: Aargi30884_24450.

## Reaction sequence 4
Step 1: UDP-glucose <=> UDP-alpha-D-galactose (R00291, EC 5.1.3.2). Catalysed by UDP-glucose 4-epimerase: galE (Aargi30884_24700).
Step 2: UDP-alpha-D-galactose <=> UDP-alpha-D-galactofuranose (R00505, EC 5.4.99.9). Catalysed by UDP-galactopyranose mutase: Aargi30884_09990.

## Reaction sequence 5 (genes listed for only part of it)
Step 1: alpha-D-Glucose => alpha-D-Glucose 6-phosphate. ATP + alpha-D-Glucose <=> ADP + alpha-D-Glucose 6-phosphate (R01786, EC 2.7.1.2). Catalysed by glucokinase: glcK_1 (Aargi30884_11820), glcK_2 (Aargi30884_17830), Aargi30884_20430, glcK_3 (Aargi30884_22680).
Step 2: alpha-D-Glucose 6-phosphate => D-Glucose 1-phosphate. D-Glucose 1-phosphate <=> alpha-D-Glucose 6-phosphate (R00959, EC 5.4.2.2). Catalysed by phosphoglucomutase: pgcA (Aargi30884_26800).
Step 3: D-Glucose 1-phosphate => UDP-glucose. Reaction R00289. No gene is listed for this step.

## Further reactions
* D-Fructose 6-phosphate <=> D-Mannose 6-phosphate. D-Mannose 6-phosphate <=> D-Fructose 6-phosphate (R00772, EC 5.3.1.8). Catalysed by mannose-6-phosphate isomerase: Aargi30884_04670, Aargi30884_11530, pmi (Aargi30884_11680).
* 1,6-Anhydro-N-acetyl-beta-muramate => N-Acetylmuramic acid 6-phosphate. ATP + 1,6-Anhydro-N-acetyl-beta-muramate + H2O <=> ADP + N-Acetylmuramic acid 6-phosphate (R12755, EC 2.7.1.170). Catalysed by anhydro-N-acetylmuramic acid kinase: anmK (Aargi30884_21720).
* UDP-N-acetyl-alpha-D-glucosamine <=> UDP-N-acetyl-D-mannosamine (R00420, EC 5.1.3.14). Catalysed by UDP-N-acetylglucosamine 2-epimerase (non-hydrolysing): Aargi30884_24420.
* D-Glucose 1-phosphate => ADP-glucose. ATP + D-Glucose 1-phosphate <=> Diphosphate + ADP-glucose (R00948, EC 2.7.7.27). Catalysed by glucose-1-phosphate adenylyltransferase: glgD (Aargi30884_16730), glgC (Aargi30884_16740).
* alpha-D-Glucose 6-phosphate <=> D-Fructose 6-phosphate (R13199, EC 5.3.1.9). Catalysed by glucose-6-phosphate isomerase: pgi (Aargi30884_00530).
* UDP-L-arabinose <=> UDP-L-arabinofuranose (R09009, EC 5.4.99.9). Catalysed by UDP-galactopyranose mutase: Aargi30884_09990.

The pathway described above: Biosynthesis of nucleotide sugars - Amedibacterium intestinale JCM 30884
KEGG pathway aarg01250
Class: Pathway map

## Modules complete in this genome
* dTDP-L-Rha biosynthesis, Glc-1P => dTDP-L-Rha (M00793)
* UDP-L-FucNAc biosynthesis, UDP-GlcNAc => UDP-L-FucNAc (M00923)
* UDP-GlcNAc biosynthesis, prokaryotes, Fru-6P => UDP-GlcNAc (M00909)
* UDP-MurNAc biosynthesis, Fru-6P => UDP-MurNAc (M00995)
* UDP-Galf biosynthesis, UDP-Glc => UDP-Galf (M01004)
